R_gnavus (DriesClose/Validation-PaRMMoSaHN): acetate conversion to acetyl-CoA
Organism: an organism or community that the file does not name
3 reactions.

1. Acetate:CoA ligase (AMP-forming) (rxn00175_c0), EC 6.2.1.1
   ATP + CoA + Acetate => PPi + H+ + AMP + Acetyl-CoA  (cytosol)

2. ATP:acetate adenylyltransferase (rxn00226_c0), EC 6.2.1.1
   ATP + Acetate => PPi + Acetyl adenylate  (cytosol)

3. acetyl adenylate:CoA acetyltransferase (rxn00176_c0), EC 6.2.1.1
   CoA + Acetyl adenylate => H+ + AMP + Acetyl-CoA  (cytosol)